Drug metabolism in Shigella sonnei str Moseley
Subsystem of AGORA2 Shigella sonnei str Moseley, a genome-scale metabolic model of Shigella sonnei str Moseley, version 2.01. It holds 183 reactions and 2 genes.

1. 1-hydroxy S-ibuprofen beta-glucuronidase
   1-hydroxy S-ibuprofen-glucuronide + H2O → 1-hydroxy S-ibuprofen + D-glucuronate + H+  (cytosol)
   Genes: 754077.4.2015_56.peg

2. 1-OH-midazolam-glucuronide beta-glucuronidase
   1-OH-midazolam-glucuronide + H2O → 1-OH-midazolam + D-glucuronate  (cytosol)
   Genes: 754077.4.2015_56.peg

3. 2-hydroxy-atorvastatin-acyl-glucuronide beta-glucuronidase
   2-hydroxy-atorvastatin-acyl-glucuronide + H2O → 2-hydroxy-atorvastatin-acid / ortho-hydroxy-atorvastatin acid + D-glucuronate + H+  (cytosol)
   Genes: 754077.4.2015_56.peg

4. 2-hydroxy-atorvastatin-lactone-glucuronide beta-glucuronidase
   2-hydroxy-atorvastatin-lactone-glucuronide + H2O → 2-hydroxy-atorvastatin-lactone / ortho-hydroxy-atorvastatin lactone + D-glucuronate  (cytosol)
   Genes: 754077.4.2015_56.peg

5. 2-hydroxy-S-ibuprofen beta-glucuronidase
   2-hydroxy S-ibuprofen-glucuronide + H2O → 2-hydroxy-S-ibuprofen + D-glucuronate + H+  (cytosol)
   Genes: 754077.4.2015_56.peg

6. 2-Hydroxy Carbamazepine Glucuronide beta-glucuronidase
   2-Hydroxy Carbamazepine Glucuronide + H2O → 2-Hydroxycarbamazepine + D-glucuronate  (cytosol)
   Genes: 754077.4.2015_56.peg

7. 2-Hydroxymetronidazole Glucuronide beta-glucuronidase
   2-Hydroxymetronidazole Glucuronide + H2O → 2-Hydroxymetronidazole + D-glucuronate  (cytosol)
   Genes: 754077.4.2015_56.peg

8. 3-hydroxy S-ibuprofen beta-glucuronidase
   3-hydroxy S-ibuprofen-glucuronide + H2O → 3-hydroxy S-ibuprofen + D-glucuronate + H+  (cytosol)
   Genes: 754077.4.2015_56.peg

9. 3-Hydroxy Carbamazepine Glucuronide beta-glucuronidase
   3-Hydroxy Carbamazepine Glucuronide + H2O → 3-Hydroxycarbamazepine + D-glucuronate  (cytosol)
   Genes: 754077.4.2015_56.peg

10. 3-Hydroxydesloratadine Glucuronide beta-glucuronidase
   3-Hydroxydesloratadine Glucuronide + H2O → 3-Hydroxydesloratadine + D-glucuronate  (cytosol)
   Genes: 754077.4.2015_56.peg

11. 3-Hydroxy N-Desethylamiodarone Glucuronide (3-Hydroxy_MDEA_Glc) (M15) beta-glucuronidase
   3-Hydroxy N-Desethylamiodarone Glucuronide (3-Hydroxy_MDEA_Glc) (M15) + H2O → 3-Hydroxy N-Desethylamiodarone (3-Hydroxy_MDEA) (M8) + D-glucuronate  (cytosol)
   Genes: 754077.4.2015_56.peg

12. 3-Hydroxymorphinan O-Glucuronide beta-glucuronidase
   3-Hydroxymorphinan O-Glucuronide + H2O → 3-Hydroxymorphinan + D-glucuronate  (cytosol)
   Genes: 754077.4.2015_56.peg

13. 4-Dehydroxytempol 1-O-Glucuronide beta-glucuronidase
   4-Dehydroxytempol 1-O-Glucuronide + H2O → 4-Dehydroxytempol + D-glucuronate + H+  (cytosol)
   Genes: 754077.4.2015_56.peg

14. 4-OH-midazolam-glucuronide beta-glucuronidase
   4-OH-midazolam-glucuronide + H2O → 4-OH-midazolam + D-glucuronate  (cytosol)
   Genes: 754077.4.2015_56.peg

15. 4-Hydroxydiclofenac Glucuronide beta-glucuronidase
   4-Hydroxydiclofenac Glucuronide + H2O → 4-Hydroxydiclofenac + D-glucuronate + H+  (cytosol)
   Genes: 754077.4.2015_56.peg

16. 4-Hydroxybenzyl Ketoprofen Glucuronide beta-glucuronidase
   4-Hydroxybenzyl Ketoprofen Glucuronide + H2O → 4-Hydroxybenzyl Ketoprofen + D-glucuronate + H+  (cytosol)
   Genes: 754077.4.2015_56.peg

17. 4-Hydroxy Levamisole Glucuronide beta-glucuronidase
   4-Hydroxy Levamisole Glucuronide + H2O → 4-Hydroxy Levamisole (M1) + D-glucuronate  (cytosol)
   Genes: 754077.4.2015_56.peg

18. 4-Hydroxymethamphetamine Glucuronide beta-glucuronidase
   4-Hydroxymethamphetamine Glucuronide + H2O → 4-Hydroxymethamphetamine + D-glucuronate + H+  (cytosol)
   Genes: 754077.4.2015_56.peg

19. 4-Hydroxypropranolol Glucuronide beta-glucuronidase
   4-Hydroxypropranolol Glucuronide + H2O → 4-Hydroxypropanolol + D-glucuronate  (cytosol)
   Genes: 754077.4.2015_56.peg

20. 4-Hydroxy Triazolam Glucuronide beta-glucuronidase
   4-Hydroxy Triazolam Glucuronide + H2O → 4-Hydroxytriazolam + D-glucuronate  (cytosol)
   Genes: 754077.4.2015_56.peg

21. 4-Hydroxyvoriconazole Glucuronide beta-glucuronidase
   4-Hydroxyvoriconazole Glucuronide + H2O → 4-Hydroxyvoriconazole + D-glucuronate + H+  (cytosol)
   Genes: 754077.4.2015_56.peg

22. 5-hydroxy-fluvastatin-glucuronide beta-glucuronidase
   5-hydroxy-fluvastatin-glucuronide + H2O → 5-hydroxy-fluvastatin + D-glucuronate  (cytosol)
   Genes: 754077.4.2015_56.peg

23. 5-Hydroxy-Sulfapyridine-O-Glucuronide beta-glucuronidase
   5-Hydroxy-Sulfapyridine-O-Glucuronide + H2O → 5-Hydroxy-Sulfapyridine + D-glucuronate + H+  (cytosol)
   Genes: 754077.4.2015_56.peg

24. 6-beta-OH-gliclazide-glucuronide beta-glucuronidase
   6-beta-OH-gliclazide-glucuronide + H2O → 6-beta-OH-gliclazide + D-glucuronate  (cytosol)
   Genes: 754077.4.2015_56.peg

25. 6-hydroxy-fluvastatin-glucuronide beta-glucuronidase
   6-hydroxy-fluvastatin-glucuronide + H2O → 6-hydroxy-fluvastatin + D-glucuronate  (cytosol)
   Genes: 754077.4.2015_56.peg

26. 7-beta-OH-gliclazide beta-glucuronidase
   7-beta-OH-gliclazide-glucuronide + H2O → 7-beta-OH-gliclazide + D-glucuronate  (cytosol)
   Genes: 754077.4.2015_56.peg

27. 7-hydroxy-Efavirenz Glucuronide beta-glucuronidase
   7-hydroxy-Efavirenz Glucuronide + H2O → 7-hydroxy-Efavirenz + D-glucuronate + H+  (cytosol)
   Genes: 754077.4.2015_56.peg

28. 8 14-Dihydroxyefavirenz Glucuronide beta-glucuronidase
   8,14-Dihydroxyefavirenz Glucuronide + H2O → 8,14-Dihydroxyefavirenz + D-glucuronate + H+  (cytosol)
   Genes: 754077.4.2015_56.peg

29. 8-hydroxy-Efavirenz Glucuronide beta-glucuronidase
   8-hydroxy-Efavirenz Glucuronide + H2O → 8-hydroxy-Efavirenz + D-glucuronate + H+  (cytosol)
   Genes: 754077.4.2015_56.peg

30. 5-aminosalicylic acid acetylation
   5-Aminosalicylic Acid (Mesalamine) + Acetyl-CoA → N-Acetyl-5-Aminosalicylic Acid + CoA  (cytosol)
   Genes: 754077.4.2198_48.peg

31. Acetaminophen glucuronide beta-glucuronidase
   Acetaminophen glucuronide + H2O → acetaminophen/ paracetamol + D-glucuronate  (cytosol)
   Genes: 754077.4.2015_56.peg

32. Acetaminophen Glucuronide beta-glucuronidase
   Acetaminophen Glucuronide + H2O → acetaminophen/ paracetamol + D-glucuronate  (cytosol)
   Genes: 754077.4.2015_56.peg

33. Acetyl 4-Aminobenzoylglycine Glucuronide beta-glucuronidase
   Acetyl 4-Aminobenzoylglycine Glucuronide + H2O → Acetyl 4-Aminobenzoylglycine + D-glucuronate  (cytosol)
   Genes: 754077.4.2015_56.peg

34. Glycerone Phosphate Phosphohydrolase (Fostamatinib), periplasmatic
   O2 [periplasm] + R788 (Fostamatinib) [periplasm] → CO2 [periplasm] + H+ [cytosol] + phosphate [cytosol] + R406 [periplasm]

35. 4-Hydroxyalprazolam Glucuronide beta-glucuronidase
   4-Hydroxyalprazolam Glucuronide + H2O → 4-Hydroxyalprazolam + D-glucuronate  (cytosol)
   Genes: 754077.4.2015_56.peg

36. Alpha-Hydroxyalprazolam Glucuronide beta-glucuronidase
   Alpha-Hydroxyalprazolam Glucuronide + H2O → Alpha-Hydroxyalprazolam + D-glucuronate  (cytosol)
   Genes: 754077.4.2015_56.peg

37. Desmethylalfentanil Glucuronide (AM14 Glucuronide) beta-glucuronidase
   Desmethylalfentanil Glucuronide (AM14 Glucuronide) + H2O → Desmethylalfentanil (AM14) + D-glucuronate + H+  (cytosol)
   Genes: 754077.4.2015_56.peg

38. AM1c-glucuronide (cyclosporine) beta-glucuronidase
   AM1c-glucuronide (cyclosporine) + H2O → AM1c (cyclosporine) + D-glucuronate  (cytosol)
   Genes: 754077.4.2015_56.peg

39. N-(4-Hydroxyphenyl)Propanamide Glucuronide (AM5 Glucuronide) beta-glucuronidase
   N-(4-Hydroxyphenyl)Propanamide Glucuronide (AM5 Glucuronide) + H2O → N-(4-Hydroxyphenyl)Propanamide (AM5) + D-glucuronate + H+  (cytosol)
   Genes: 754077.4.2015_56.peg

40. Desmethylnoralfentanil Glucuronide (AM6 Glucuronide) beta-glucuronidase
   Desmethylnoralfentanil Glucuronide (AM6 Glucuronide) + H2O → Desmethylnoralfentanil (AM6) + D-glucuronate + H+  (cytosol)
   Genes: 754077.4.2015_56.peg

41. Carboxylamiodarone Glucuronide (M19) beta-glucuronidase
   Carboxylamiodarone Glucuronide (M19) + H2O → Carboxylamiodarone (M12) + D-glucuronate + H+  (cytosol)
   Genes: 754077.4.2015_56.peg

42. Amiodarone Glucuronide (M16) beta-glucuronidase
   Amiodarone Glucuronide (M16) + H2O → Amiodarone + D-glucuronate + H+  (cytosol)
   Genes: 754077.4.2015_56.peg

43. Amantadine M6 Glucuronide beta-glucuronidase
   Amantadine M6 Glucuronide + H2O → Oxidation Product Of M3 M6 + D-glucuronate  (cytosol)
   Genes: 754077.4.2015_56.peg

44. 4-Aminobenzoylglycine Glucuronide beta-glucuronidase
   4-Aminobenzoylglycine Glucuronide + H2O → 4-Aminobenzoylglycine + D-glucuronate  (cytosol)
   Genes: 754077.4.2015_56.peg

45. atorvastatin-acyl-glucuronide / G2 beta-glucuronidase
   atorvastatin-acyl-glucuronide / G2 → atorvastatin-lactone + D-glucuronate  (cytosol)
   Genes: 754077.4.2015_56.peg

46. atorvastatin-ether-glucuronide -G1 beta-glucuronidase
   atorvastatin-ether-glucuronide -G1 + 2 H2O → atorvastatin-acid + 2 D-glucuronate  (cytosol)
   Genes: 754077.4.2015_56.peg

47. atorvastatin-lactone-ether-glucuronide / G3 beta-glucuronidase
   atorvastatin-lactone-ether-glucuronide / G3 + H2O → atorvastatin-lactone + D-glucuronate  (cytosol)
   Genes: 754077.4.2015_56.peg

48. Bis-(P-Hydroxy-Phenyl)-Pyridyl-2-Methane Glucuronide beta-glucuronidase
   Bis-(P-Hydroxy-Phenyl)-Pyridyl-2-Methane Glucuronide + H2O → (Bis-(P-Hydroxyphenyl)-Pyridyl-2-Methane + D-glucuronate + H+  (cytosol)
   Genes: 754077.4.2015_56.peg

49. BILR M10 beta-glucuronidase
   BILR M10 + H2O → BILR 355 + D-glucuronate + H+  (cytosol)
   Genes: 754077.4.2015_56.peg

50. BILR M12 beta-glucuronidase
   BILR M12 + H2O → BILR M7 + D-glucuronate + H+  (cytosol)
   Genes: 754077.4.2015_56.peg

51. BILR M15 beta-glucuronidase
   BILR M15 + H2O → BILR M14 + D-glucuronate + H+  (cytosol)
   Genes: 754077.4.2015_56.peg

52. BILR M16 beta-glucuronidase
   BILR M16 + H2O → BILR 355 + D-glucuronate + H+  (cytosol)
   Genes: 754077.4.2015_56.peg

53. Bosentan Glucuronide beta-glucuronidase
   Bosentan Glucuronide + H2O → Bosentan + D-glucuronate + H+  (cytosol)
   Genes: 754077.4.2015_56.peg

54. Benzoic Acid Glucuronide beta-glucuronidase
   Benzoic Acid Glucuronide + H2O → benzoate + D-glucuronate + H+  (cytosol)
   Genes: 754077.4.2015_56.peg

55. Chloramphenicol Microbiota nitroreduction, periplasmatic
   Chloramphenicol [periplasm] + H+ [cytosol] + NADPH [cytosol] ⇌ H2O [cytosol] + NADP+ [cytosol] + Nitrosochloramphenicol [periplasm]

56. S-carboxy ibuprofen beta-glucuronidase
   S-carboxy ibuprofen glucuronide + H2O → S-carboxy ibuprofen + D-glucuronate + H+  (cytosol)
   Genes: 754077.4.2015_56.peg

57. Carbamazepine Glucuronide beta-glucuronidase
   Carbamazepine Glucuronide + H2O → Carbamazepine + D-glucuronate  (cytosol)
   Genes: 754077.4.2015_56.peg

58. Cytochrome Cbb3 oxidase (Ubiquinol), periplasmatic
   4 H+ [cytosol] + 0.5 O2 [cytosol] + Ubiquinol-8 [cytosol] → H2O [cytosol] + 4 H+ [periplasm] + Ubiquinone-8 [cytosol]

59. CD6168 Glucuronide beta-glucuronidase
   CD6168 Glucuronide + H2O → CD6168 + D-glucuronate + 2 H+  (cytosol)
   Genes: 754077.4.2015_56.peg

60. Chloramphenicol 3-Glucuronide beta-glucuronidase
   Chloramphenicol 3-Glucuronide + H2O → Chloramphenicol + D-glucuronate  (cytosol)
   Genes: 754077.4.2015_56.peg

61. Carboxycelecoxib Glucuronide beta-glucuronidase
   Carboxycelecoxib Glucuronide + H2O → Carboxycelecoxib + D-glucuronate + H+  (cytosol)
   Genes: 754077.4.2015_56.peg

62. Celecoxib Glucuronide beta-glucuronidase
   Celecoxib Glucuronide + H2O → Celecoxib + D-glucuronate  (cytosol)
   Genes: 754077.4.2015_56.peg

63. Clopidogrel Acyl-Beta-D-Glucuronide beta-glucuronidase
   Clopidogrel Acyl-Beta-D-Glucuronide + H2O → Clopidogrel Carboxylic Acid + D-glucuronate  (cytosol)
   Genes: 754077.4.2015_56.peg

64. cerivastatin-M1-glucuronide beta-glucuronidase
   cerivastatin-M1-glucuronide + H2O → cerivastatin-M1 + D-glucuronate  (cytosol)
   Genes: 754077.4.2015_56.peg

65. cerivastatin-M23-glucuronide beta-glucuronidase
   cerivastatin-M23-glucuronide + H2O → cerivastatin-M23 + D-glucuronate  (cytosol)
   Genes: 754077.4.2015_56.peg

66. Clonazepam Microbiota nitroreduction, periplasmatic
   Clonazepam [periplasm] + 3 H+ [cytosol] + 3 NADPH [cytosol] ⇌ 7-Aminoclonazepam [periplasm] + 2 H2O [cytosol] + 3 NADP+ [cytosol]

67. Deaminated Amiodarone Glucuronide (M14) beta-glucuronidase
   Deaminated Amiodarone Glucuronide (M14) + H2O → Deaminated Amiodarone (M5) + D-glucuronate  (cytosol)
   Genes: 754077.4.2015_56.peg

68. Diclofenac Acyl Glucuronide beta-glucuronidase
   Diclofenac Acyl Glucuronide + H2O → Diclofenac + D-glucuronate + H+  (cytosol)
   Genes: 754077.4.2015_56.peg

69. Di-N-Desethylamiodarone Glucuronide Conjugate (DDEA_Glc) beta-glucuronidase
   Di-N-Desethylamiodarone Glucuronide Conjugate (DDEA_Glc) + H2O → Di-N-Desethylamiodarone (DDEA) + D-glucuronate  (cytosol)
   Genes: 754077.4.2015_56.peg

70. Desmethylastemozole Glucuronide beta-glucuronidase
   Desmethylastemozole Glucuronide + H2O → Desmethylastemizole + D-glucuronate  (cytosol)
   Genes: 754077.4.2015_56.peg

71. Digoxin 16-Glucuronide beta-glucuronidase
   Digoxin 16-Glucuronide + H2O → Digoxin + D-glucuronate + H+  (cytosol)
   Genes: 754077.4.2015_56.peg

72. Deleobuvir Glucuronide beta-glucuronidase
   Deleobuvir Glucuronide + H2O → Deleobuvir + D-glucuronate + 2 H+  (cytosol)
   Genes: 754077.4.2015_56.peg

73. Donepezil Metabolite M11 beta-glucuronidase
   Donepezil Metabolite M11 + H2O → 6-O-Desmethyldonepezil + D-glucuronate  (cytosol)
   Genes: 754077.4.2015_56.peg

74. Donepezil Metabolite M12 beta-glucuronidase
   Donepezil Metabolite M12 + H2O → 5-O-Desmethyl Donepezil + D-glucuronate  (cytosol)
   Genes: 754077.4.2015_56.peg

75. Donepezil Metabolite M13 beta-glucuronidase
   Donepezil Metabolite M13 + H2O → Donepezil Metabolite M9 + D-glucuronate  (cytosol)
   Genes: 754077.4.2015_56.peg

76. Donepezil Metabolite M14 beta-glucuronidase
   Donepezil Metabolite M14 + H2O → Donepezil Metabolite M9 + D-glucuronate  (cytosol)
   Genes: 754077.4.2015_56.peg

77. Etravarine Dihydroxylated Glucuronide beta-glucuronidase
   Etravarine Dihydroxylated Glucuronide + H2O → Etravarine Dihydroxylated (M4, M5, M6) + D-glucuronate + H+  (cytosol)
   Genes: 754077.4.2015_56.peg

78. Dihydroxyvoriconazole Glucuronide beta-glucuronidase
   Dihydroxyvoriconazole Glucuronide + H2O → Dihydroxyvoriconazole + D-glucuronate + H+  (cytosol)
   Genes: 754077.4.2015_56.peg

79. Dextrorphan O-Glucuronide beta-glucuronidase
   Dextrorphan O-Glucuronide + H2O → Dextrorphan + D-glucuronate + H+  (cytosol)
   Genes: 754077.4.2015_56.peg

80. Efavirenz Glucuronide beta-glucuronidase
   Efavirenz Glucuronide + H2O → Efavirenz + D-glucuronate + H+  (cytosol)
   Genes: 754077.4.2015_56.peg

81. Eltrombopag Glucuronide (M2) beta-glucuronidase
   Eltrombopag Glucuronide (M2) + H2O → Eltrombopag + D-glucuronate + H+  (cytosol)
   Genes: 754077.4.2015_56.peg

82. Eltrombopag M4 (Glucuronide Conjugate) beta-glucuronidase
   Eltrombopag M4 (Glucuronide Conjugate) + H2O → D-glucuronate + H+ + Sb_Y (Intermediate Of M4)  (cytosol)
   Genes: 754077.4.2015_56.peg

83. Estradiol-17-glucuronide beta-glucuronidase
   17beta-estradiol 3-glucosiduronic acid + H2O → Estradiol c + D-glucuronate + H+  (cytosol)
   Genes: 754077.4.2015_56.peg

84. Estriol-16-glucuronide beta-glucuronidase
   16-Glucuronide-estriol + H2O → Estriol c + D-glucuronate + H+  (cytosol)
   Genes: 754077.4.2015_56.peg

85. Estrone-3-glucuronide beta-glucuronidase
   estrone 3-glucosiduronic acid + H2O → Estrone cytosol + D-glucuronate + H+  (cytosol)
   Genes: 754077.4.2015_56.peg

86. Ezetimibe Glucuronide beta-glucuronidase
   Ezetimibe Glucuronide + H2O → Ezetimibe + D-glucuronate  (cytosol)
   Genes: 754077.4.2015_56.peg

87. Cytosine Deaminase (5-Fluorocytosine), periplasmatic
   5-Fluorocytosine + H2O + H+ → 5-Fluorouracil + Ammonium  (periplasm)

88. fluvstatin-glucuronide beta-glucuronidase
   fluvstatin-glucuronide + H2O → fluvastatin + D-glucuronate  (cytosol)
   Genes: 754077.4.2015_56.peg

89. des-isopropyl-dihydro-fluvastatin-tetranor-glucuronide beta-glucuronidase
   des-isopropyl-dihydro-fluvastatin-tetranor-glucuronide + H2O → des-isopropyl-dihydro-fluvastatin-tetranor + D-glucuronate  (cytosol)
   Genes: 754077.4.2015_56.peg

90. Galantamine Glucuronide beta-glucuronidase
   Galantamine Glucuronide + H2O → D-glucuronate + Galantamine  (cytosol)
   Genes: 754077.4.2015_56.peg

91. Gemfibrozil 1-O-Beta-Glucuronide beta-glucuronidase
   Gemfibrozil 1-O-Beta-Glucuronide + H2O → D-glucuronate + Gemfibrozil + H+  (cytosol)
   Genes: 754077.4.2015_56.peg

92. M3 Glucuronide beta-glucuronidase
   M3 Glucuronide + H2O → D-glucuronate + Gemfibrozil M3 (Benzoic Acid Metabolite) + H+  (cytosol)
   Genes: 754077.4.2015_56.peg

93. M2 Glucuronide beta-glucuronidase
   M2 Glucuronide + H2O → D-glucuronate + Gemfibrozil M2 (Benzyl Alcohol Metabolite) + H+  (cytosol)
   Genes: 754077.4.2015_56.peg

94. M1 Glucuronide beta-glucuronidase
   M1 Glucuronide + H2O → D-glucuronate + Gemfibrozil M1 (4-Ring Hydroxylated Metabolite) + H+  (cytosol)
   Genes: 754077.4.2015_56.peg

95. glucuronide-thiomethyl-acetaminophen conjugate beta-glucuronidase
   glucuronide-thiomethyl-acetaminophen conjugate + H2O → D-glucuronate + thiomethyl-conjugate-acetaminophen  (cytosol)
   Genes: 754077.4.2015_56.peg

96. H+/K+ Gastric/Non-Gastric P-ATPase And ABC ATPase, periplasmatic, EC 3.6.3.10, 3.6.3.12
   ATP [cytosol] + H2O [cytosol] + potassium [periplasm] → ADP [cytosol] + H+ [periplasm] + potassium [cytosol] + phosphate [cytosol]

97. Hesperetin 3 7-Diglucuronide beta-glucuronidase
   H2O + Hesperetin 3,7-Diglucuronide → D-glucuronate + Hesperetin 7-O-Glucuronide (Aglycone Of Hesperidin)  (cytosol)
   Genes: 754077.4.2015_56.peg

98. Hesperetin 7-O-Glucuronide (Aglycone Of Hesperidin) beta-glucuronidase
   H2O + Hesperetin 7-O-Glucuronide (Aglycone Of Hesperidin) → D-glucuronate + Hesperetin  (cytosol)
   Genes: 754077.4.2015_56.peg

99. Hesperetin 3 7-Diglucuronide beta-glucuronidase
   H2O + Hesperetin 3,7-Diglucuronide → D-glucuronate + Hesperetin 3-O-Glucuronide (Aglycone Of Hesperidin)  (cytosol)
   Genes: 754077.4.2015_56.peg

100. Hesperetin 3-O-Glucuronide (Aglycone Of Hesperidin) beta-glucuronidase
   H2O + Hesperetin 3-O-Glucuronide (Aglycone Of Hesperidin) → D-glucuronate + Hesperetin  (cytosol)
   Genes: 754077.4.2015_56.peg

101. Hesperetin 3-O-Glucuronide 7-Sulfate beta-glucuronidase
   H2O + Hesperetin 3-O-Glucuronide 7-Sulfate → D-glucuronate + H+ + Hesperetin 7-O-Sulfate  (cytosol)
   Genes: 754077.4.2015_56.peg

102. Hesperetin 7-O-Glucuronide 3-Sulfate beta-glucuronidase
   H2O + Hesperetin 7-O-Glucuronide 3-Sulfate → D-glucuronate + H+ + Hesperetin 3-O-Sulfate  (cytosol)
   Genes: 754077.4.2015_56.peg

103. ibuprofen acyl glucuronide beta-glucuronidase
   H2O + ibuprofen acyl glucuronide → D-glucuronate + H+ + ibuprofen-S  (cytosol)
   Genes: 754077.4.2015_56.peg

104. Indomethacin Glucuronide beta-glucuronidase
   H2O + Indomethacin Glucuronide → D-glucuronate + H+ + Indomethacin  (cytosol)
   Genes: 754077.4.2015_56.peg

105. Indanyl Glucuronide M1 beta-glucuronidase
   H2O + Indanyl Glucuronide M1 → D-glucuronate + H+ + Indinavir  (cytosol)
   Genes: 754077.4.2015_56.peg

106. 5-aminosalicylic acid acetylation
   Acetyl-CoA + Isoniazid ⇌ N-Acetylisoniazid + CoA  (cytosol)
   Genes: 754077.4.2198_48.peg

107. Isosorbide 5-Mononitrate 2-Beta-D-Glucuronide beta-glucuronidase
   H2O + Isosorbide 5-Mononitrate 2-Beta-D-Glucuronide → D-glucuronate + Isosorbide 5-Mononitrate  (cytosol)
   Genes: 754077.4.2015_56.peg

108. Ketoprofen Glucuronide beta-glucuronidase
   H2O + Ketoprofen Glucuronide → D-glucuronate + H+ + Ketoprofen (2-(3-Benzoylphenyl)Propionic Acid)  (cytosol)
   Genes: 754077.4.2015_56.peg

109. Losartan-N1-glucuronide beta-glucuronidase
   H2O + Losartan-N1-glucuronide → D-glucuronate + H+ + Losartan  (cytosol)
   Genes: 754077.4.2015_56.peg

110. Losartan-M4 (glucuronide derivative) beta-glucuronidase
   H2O + Losartan-M4 (glucuronide derivative) → D-glucuronate + H+ + Losartan-E3174/ losartan-M6  (cytosol)
   Genes: 754077.4.2015_56.peg

111. Losartan-N2-glucuronide / Losartan-M7 beta-glucuronidase
   H2O + Losartan-N2-glucuronide / Losartan-M7 → D-glucuronate + H+ + Losartan  (cytosol)
   Genes: 754077.4.2015_56.peg

112. Midazolam-glucuronide beta-glucuronidase
   H2O + Midazolam-Glucuronide → D-glucuronate + H+ + Midazolam  (cytosol)
   Genes: 754077.4.2015_56.peg

113. Midazolam Glucuronide beta-glucuronidase
   H2O + Midazolam Glucuronide → D-glucuronate + Midazolam  (cytosol)
   Genes: 754077.4.2015_56.peg

114. Misonidazole Glucuronide beta-glucuronidase
   H2O + Misonidazole Glucuronide → D-glucuronate + Misonidazole  (cytosol)
   Genes: 754077.4.2015_56.peg

115. Morphine 3-Glucuronide beta-glucuronidase
   H2O + Morphine 3-Glucuronide → D-glucuronate + H+ + Morphine  (cytosol)
   Genes: 754077.4.2015_56.peg

116. Morphine 6-Glucuronide beta-glucuronidase
   H2O + Morphine 6-Glucuronide → D-glucuronate + H+ + Morphine  (cytosol)
   Genes: 754077.4.2015_56.peg

117. Metronidazole Beta-D-Glucuronide beta-glucuronidase
   H2O + Metronidazole Beta-D-Glucuronide → D-glucuronate + Metronidazole  (cytosol)
   Genes: 754077.4.2015_56.peg

118. Nisoldipine (M5) Glucuronide beta-glucuronidase
   H2O + Nisoldipine (M5) Glucuronide → D-glucuronate + H+ + Nisoldipine (M5)  (cytosol)
   Genes: 754077.4.2015_56.peg

119. Norverapamil Glucuronide beta-glucuronidase
   H2O + H+ + Norverapamil Glucuronide → D-glucuronate + Norverapamil  (cytosol)
   Genes: 754077.4.2015_56.peg

120. beta-glucuronidase reaction product export Norverapamil, periplasmatic
   Norverapamil [cytosol] → Norverapamil [periplasm]

121. Nitrazepam Microbiota nitroreduction, periplasmatic
   3 H+ [periplasm] + 3 NADPH [cytosol] + Nitrazepam, Benzalin, Neozepam [periplasm] ⇌ 7-Amino Nitrozepam [periplasm] + 2 H2O [periplasm] + 3 NADP+ [cytosol]

122. N-Hydroxylated Phenacetin Glucuronide beta-glucuronidase
   N-Hydroxylated Phenacetin Glucuronide + H2O → N-Hydroxylated Phenacetin + D-glucuronate  (cytosol)
   Genes: 754077.4.2015_56.peg

123. O-Desmethylepigalantamine Glucuronide beta-glucuronidase
   H2O + O-Desmethylepigalantamine Glucuronide → D-glucuronate + O-Desmethylepigalantamine  (cytosol)
   Genes: 754077.4.2015_56.peg

124. O-Desmethylgalantamine Glucuronide beta-glucuronidase
   H2O + O-Desmethylgalantamine Glucuronide → D-glucuronate + O-Desmethylgalantamine  (cytosol)
   Genes: 754077.4.2015_56.peg

125. Etravarine Monohydroxylated Glucuronide (M7) beta-glucuronidase
   H2O + Etravarine Monohydroxylated Glucuronide (M7) → D-glucuronate + H+ + Etravarine Monohydroxylated (M1, M2, M3)  (cytosol)
   Genes: 754077.4.2015_56.peg

126. Phenobarbital O-Glucuronide beta-glucuronidase
   H2O + Phenobarbital O-Glucuronide → D-glucuronate + P-Hydroxyphenobarbital  (cytosol)
   Genes: 754077.4.2015_56.peg

127. 3-(3-Hydroxyphenyl)Propionate Glucuronide beta-glucuronidase
   H2O + 3-(3-Hydroxyphenyl)Propionate Glucuronide → D-glucuronate + p-hydroxyphenylpropionic acid  (cytosol)
   Genes: 754077.4.2015_56.peg

128. Phenacetin Glucuronide beta-glucuronidase
   H2O + Phenacetin Glucuronide → N-Hydroxylated Phenacetin + D-glucuronate  (cytosol)
   Genes: 754077.4.2015_56.peg

129. Probenecid Acyl Beta-D-Glucuronide beta-glucuronidase
   H2O + Probenecid Acyl Beta-D-Glucuronide → D-glucuronate + H+ + Probenecid  (cytosol)
   Genes: 754077.4.2015_56.peg

130. Prontosil Glucuronide beta-glucuronidase
   H2O + Prontosil Glucuronide → D-glucuronate + Prontosil  (cytosol)
   Genes: 754077.4.2015_56.peg

131. Propranolol Glucuronide beta-glucuronidase
   H2O + Propranolol Glucuronide → D-glucuronate + Propranolol  (cytosol)
   Genes: 754077.4.2015_56.peg

132. Paroxetine Mii Glucuronide beta-glucuronidase
   H2O + Paroxetine Mii Glucuronide → D-glucuronate + H+ + Paroxetine Mii  (cytosol)
   Genes: 754077.4.2015_56.peg

133. Paroxetine Mi Glucuronide beta-glucuronidase
   H2O + Paroxetine Mi Glucuronide → D-glucuronate + H+ + Paroxetine Mi  (cytosol)
   Genes: 754077.4.2015_56.peg

134. pitavastatin-glucuronide beta-glucuronidase
   2 H2O + pitavastatin-glucuronide → 2 D-glucuronate + 2 H+ + pitavastatin  (cytosol)
   Genes: 754077.4.2015_56.peg

135. pravastatin glucuronide beta-glucuronidase
   H2O + pravastatin glucuronide → D-glucuronate + pravastatin  (cytosol)
   Genes: 754077.4.2015_56.peg

136. Lactam N-Glucuronide Of R406 beta-glucuronidase
   H2O + Lactam N-Glucuronide Of R406 → D-glucuronate + H+ + R406  (cytosol)
   Genes: 754077.4.2015_56.peg

137. Glucuronide R529 beta-glucuronidase
   H2O + Glucuronide R529 → D-glucuronate + H+ + R529  (cytosol)
   Genes: 754077.4.2015_56.peg

138. Regorafenib-glucuronide beta-glucuronidase
   H2O + regorafenib-N-ß-glucuronide → D-glucuronate + H+ + Regorafenib  (cytosol)
   Genes: 754077.4.2015_56.peg

139. Repaglinide Acyl-Beta-D-Glucuronide beta-glucuronidase
   H2O + Repaglinide Acyl-Beta-D-Glucuronide → D-glucuronate + H+ + Repaglinide  (cytosol)
   Genes: 754077.4.2015_56.peg

140. SKF 104557 Carbamyl Glucuronide beta-glucuronidase
   H2O + SKF 104557 Carbamyl Glucuronide → CO2 + D-glucuronate + H+ + SKF 104557 (N-Despropyl Ropinirole)  (cytosol)
   Genes: 754077.4.2015_56.peg

141. SKF 96990 Glucuronide beta-glucuronidase
   H2O + SKF 96990 Glucuronide → D-glucuronate + SKF 96990  (cytosol)
   Genes: 754077.4.2015_56.peg

142. SKF 89124 Glucuronide beta-glucuronidase
   H2O + SKF 89124 Glucuronide → D-glucuronate + Hydroxy Ropinirole  (cytosol)
   Genes: 754077.4.2015_56.peg

143. rosuvastatin-glucuronide beta-glucuronidase
   2 H2O + rosuvastatin-glucuronide → 2 D-glucuronate + 2 H+ + rosuvastatin  (cytosol)
   Genes: 754077.4.2015_56.peg

144. R-6-Hydroxywarfarin Glucuronate beta-glucuronidase
   R-6-Hydroxywarfarin Glucuronate + H2O → R-6-Hydroxywarfarin + D-glucuronate + 2 H+  (cytosol)
   Genes: 754077.4.2015_56.peg

145. R-7-Hydroxy Warfarin Glucuronate beta-glucuronidase
   R-7-Hydroxy Warfarin Glucuronate + H2O → R-7-Hydroxywarfarin + D-glucuronate + 2 H+  (cytosol)
   Genes: 754077.4.2015_56.peg

146. R-8-Hydroxywarfarin Glucuronate beta-glucuronidase
   R-8-Hydroxywarfarin Glucuronate + H2O → R-8-Hydroxywarfarin + D-glucuronate + 2 H+  (cytosol)
   Genes: 754077.4.2015_56.peg

147. SCH 488128 beta-glucuronidase
   H2O + SCH 488128 → Ezetimibe + D-glucuronate  (cytosol)
   Genes: 754077.4.2015_56.peg

148. SCH 57871 Glucuronide beta-glucuronidase
   H2O + SCH 57871 Glucuronide → D-glucuronate + SCH 57871  (cytosol)
   Genes: 754077.4.2015_56.peg

149. Selenate reductase (2-demethylmenaquinone), periplasmatic
   2-Demethylmenaquinol 8 [cytosol] + selenate [periplasm] → 2-Demethylmenaquinone 8 [cytosol] + H2O [periplasm] + selenite [periplasm]

150. Selenate reductase (Menaquinol), periplasmatic
   Menaquinol 8 [cytosol] + selenate [periplasm] → H2O [periplasm] + Menaquinone 8 [cytosol] + selenite [periplasm]

151. Nw 1689 Acyl Glucuronide beta-glucuronidase
   H2O + Nw 1689 Acyl Glucuronide → D-glucuronate + H+ + Nw 1689 (N-Dealkylated Safinamide)  (cytosol)
   Genes: 754077.4.2015_56.peg

152. Sulfathiazole Glucuronide beta-glucuronidase
   H2O + Sulfathiazole Glucuronide → D-glucuronate + Sulfathiazole  (cytosol)
   Genes: 754077.4.2015_56.peg

153. simvastatin-acyl-glucuronide beta-glucuronidase
   H2O + simvastatin-acyl-glucuronide → D-glucuronate + H+ + simvastatin dihydroxy acid form  (cytosol)
   Genes: 754077.4.2015_56.peg

154. 2-Sulfamoylacetylphenol Glucuronide beta-glucuronidase
   H2O + 2-Sulfamoylacetylphenol Glucuronide → D-glucuronate + H+ + 2-Sulfamoylacetylphenol  (cytosol)
   Genes: 754077.4.2015_56.peg

155. SN38 glucuronide beta-glucuronidase
   H2O + SN38 glucuronide → D-glucuronate + H+ + SN-38  (cytosol)
   Genes: 754077.4.2015_56.peg

156. Sulfinpyrazone Glucuronide beta-glucuronidase
   H2O + Sulfinpyrazone Glucuronide → D-glucuronate + Sulfinpyrazone  (cytosol)
   Genes: 754077.4.2015_56.peg

157. Sulfinpyrazone Sulfone Glucuronide beta-glucuronidase
   H2O + Sulfinpyrazone Sulfone Glucuronide → D-glucuronate + Sulfinpyrazone Sulfone  (cytosol)
   Genes: 754077.4.2015_56.peg

158. Sitagliptin M3 (Ether Glucuronide Conjugate Of A Hydroxylated Derivative) beta-glucuronidase
   H2O + Sitagliptin M3 (Ether Glucuronide Conjugate Of A Hydroxylated Derivative) → D-glucuronate + Sitagliptin  (cytosol)
   Genes: 754077.4.2015_56.peg

159. Sitagliptin M4 (N-Carbomyl Glucuronide Conjugate) beta-glucuronidase
   H2O + H+ + Sitagliptin M4 (N-Carbomyl Glucuronide Conjugate) → CO2 + D-glucuronate + Sitagliptin  (cytosol)
   Genes: 754077.4.2015_56.peg

160. S-4-Hydroxywarfarin Glucuronate beta-glucuronidase
   S-4-Hydroxywarfarin Glucuronate + H2O → S-4-Hydroxywarfarin + D-glucuronate + 2 H+  (cytosol)
   Genes: 754077.4.2015_56.peg

161. S-6-Hydroxywarfarin Glucuronate beta-glucuronidase
   S-6-Hydroxywarfarin Glucuronate + H2O → S-6-Hydroxywarfarin + D-glucuronate + 2 H+  (cytosol)
   Genes: 754077.4.2015_56.peg

162. N-(2-Methyl-3-Chlorophenyl)-Anthranilic Acid beta-glucuronidase
   H2O + N-(2-Methyl-3-Chlorophenyl)-Anthranilic Acid → D-glucuronate + H+ + Tolfenamic Acid  (cytosol)
   Genes: 754077.4.2015_56.peg

163. Troglitazone Glucuronide beta-glucuronidase
   H2O + Troglitazone Glucuronide → D-glucuronate + Troglitazone  (cytosol)
   Genes: 754077.4.2015_56.peg

164. NAD(P) transhydrogenase, periplasmatic, EC 1.6.1.1
   2 H+ [periplasm] + NADH [cytosol] + NADP+ [cytosol] → 2 H+ [cytosol] + NAD+ [cytosol] + NADPH [cytosol]

165. N-(2-Hydroxymethyl-3-Chlorophenyl)-Anthranilic Acid beta-glucuronidase
   H2O + N-(2-Hydroxymethyl-3-Chlorophenyl)-Anthranilic Acid → D-glucuronate + H+ + Tolfenamic Acid 2  (cytosol)
   Genes: 754077.4.2015_56.peg

166. N-(2-Hydroxymethyl-3-Chloro-4-Hydroxyphenyl)-Anthranilic Acid beta-glucuronidase
   H2O + N-(2-Hydroxymethyl-3-Chloro-4-Hydroxyphenyl)-Anthranilic Acid → D-glucuronate + H+ + Tolfenamic Acid 2A  (cytosol)
   Genes: 754077.4.2015_56.peg

167. N-(2-Formyl-3-Chlorophenyl) Anthranilic Acid beta-glucuronidase
   H2O + N-(2-Formyl-3-Chlorophenyl) Anthranilic Acid → D-glucuronate + H+ + Tolfenamic Acid 3  (cytosol)
   Genes: 754077.4.2015_56.peg

168. Tolfenamic Acid M4A beta-glucuronidase
   H2O + Tolfenamic Acid M4A → D-glucuronate + H+ + Tolfenamic Acid 1A  (cytosol)
   Genes: 754077.4.2015_56.peg

169. N-(2-Methyl-3- Chloro-4-Hydroxyphenyl)-Anthranilic Acid beta-glucuronidase
   H2O + N-(2-Methyl-3- Chloro-4-Hydroxyphenyl)-Anthranilic Acid → D-glucuronate + H+ + Tolfenamic Acid 1A  (cytosol)
   Genes: 754077.4.2015_56.peg

170. Tolfenamic Acid M5A beta-glucuronidase
   H2O + Tolfenamic Acid M5A → D-glucuronate + Tolfenamic Acid 1B  (cytosol)
   Genes: 754077.4.2015_56.peg

171. Tolfenamic Acid M5B beta-glucuronidase
   H2O + Tolfenamic Acid M5B → D-glucuronate + N-(2-Methyl-3-Chloro-5-Hydroxyphenyl)-Anthranilic Acid  (cytosol)
   Genes: 754077.4.2015_56.peg

172. N-(2-Methyl-3-Chloro-5-Hydroxyphenyl)-Anthranilic Acid beta-glucuronidase
   H2O + N-(2-Methyl-3-Chloro-5-Hydroxyphenyl)-Anthranilic Acid → D-glucuronate + H+ + Tolfenamic Acid 1B  (cytosol)
   Genes: 754077.4.2015_56.peg

173. N-(2-Carboxy-3-Chlorophenyl)-Anthranilic Acid beta-glucuronidase
   H2O + N-(2-Carboxy-3-Chlorophenyl)-Anthranilic Acid → D-glucuronate + H+ + Tolfenamic Acid 4  (cytosol)
   Genes: 754077.4.2015_56.peg

174. N-(2-Methyl-3-Chloro-4-Metoxyphenyl)-Anthranilic Acid beta-glucuronidase
   H2O + N-(2-Methyl-3-Chloro-4-Metoxyphenyl)-Anthranilic Acid → D-glucuronate + H+ + Tolfenamic Acid 1X  (cytosol)
   Genes: 754077.4.2015_56.peg

175. Telmisartan Glucuronide beta-glucuronidase
   H2O + Telmisartan Glucuronide → D-glucuronate + H+ + Telmisartan  (cytosol)
   Genes: 754077.4.2015_56.peg

176. Tolcapone N-Acetyl Amino Glucuronide beta-glucuronidase
   H2O + Tolcapone N-Acetyl Amino Glucuronide → D-glucuronate + Tolcapone N-Acetyl Amino Metabolite  (cytosol)
   Genes: 754077.4.2015_56.peg

177. Tolcapone Amine Glucuronide beta-glucuronidase
   H2O + Tolcapone Amine Glucuronide → D-glucuronate + Tolcapone Amine Derivative  (cytosol)
   Genes: 754077.4.2015_56.peg

178. Tolcapone 3-Beta-D-Glucuronide beta-glucuronidase
   H2O + Tolcapone 3-Beta-D-Glucuronide → D-glucuronate + Tolcapone  (cytosol)
   Genes: 754077.4.2015_56.peg

179. Tempol 1-O-Glucuronide And 4-O-Glucoside beta-glucuronidase
   H2O + Tempol 1-O-Glucuronide And 4-O-Glucoside → D-glucuronate + H+ + Tempol 4-O-Glucoside  (cytosol)
   Genes: 754077.4.2015_56.peg

180. Tempol 4-O-Glucuronide beta-glucuronidase
   H2O + Tempol 4-O-Glucuronide → D-glucuronate + H+ + Tempol Hydroxylamine  (cytosol)
   Genes: 754077.4.2015_56.peg

181. thiomethyl-sulphoxide-acetaminophen-glucuronide beta-glucuronidase
   H2O + thiomethyl-sulphoxide-acetaminophen-glucuronide → D-glucuronate + thiomethyl-sulphoxide-conjugate-acetaminophen  (cytosol)
   Genes: 754077.4.2015_56.peg

182. Eltrombopag M3 (Glucuronide Conjugate) beta-glucuronidase
   2 S-Adenosyl-L-homocysteine + Eltrombopag M3 (Glucuronide Conjugate) + 4 H+ + 2 NADH → 2 S-Adenosyl-L-methionine + D-glucuronate + 2 NAD+ + Sb-611855 (Intermediate Of M3)  (cytosol)
   Genes: 754077.4.2015_56.peg

183. glucuronide-conjugate of 3-methoxy-acetaminophen beta-glucuronidase
   S-Adenosyl-L-methionine + glucuronide-conjugate of 3-methoxy-acetaminophen + H2O → 3-methoxy-acetaminophen + S-Adenosyl-L-homocysteine + D-glucuronate + H+  (cytosol)
   Genes: 754077.4.2015_56.peg

Genes: 754077.4.2015_56.peg, 754077.4.2198_48.peg